One subsystem of AGORA2 Enterococcus faecalis B2687, a genome-scale metabolic model of Enterococcus faecalis B2687, version 2.01: 5 reactions and 5 genes.

1. Hydroxymethylglutaryl CoA synthase, EC 2.3.3.10
   CoA + H+ + Hydroxymethylglutaryl-CoA <-> Acetoacetyl-CoA + Acetyl-CoA + H2O  (cytosol)
   Genes: SOK_RS13330
   MetaNetX MNXR100660

2. Mevalonate Kinase (ATP) Cytosol
   ATP + (R)-mevalonate -> (R)-5-phosphonatomevalonate(3-) + ADP + H+  (cytosol)
   Genes: SOK_RS11000
   MetaNetX MNXR3507

3. Phosphomevalonate Kinase, Cytosol
   (R)-5-phosphonatomevalonate(3-) + ATP -> (R)-5-Diphosphomevalonate + ADP  (cytosol)
   Genes: SOK_RS10990
   MetaNetX MNXR69766

4. Diphosphomevalonate Decarboxylase, Cytosol
   (R)-5-Diphosphomevalonate + ATP -> ADP + CO2 + Isopentenyl diphosphate + phosphate  (cytosol)
   Genes: SOK_RS10995
   MetaNetX MNXR68753

5. Isopentenyl-Diphosphate D-Isomerase, EC 5.3.3.2
   Isopentenyl diphosphate <-> Dimethylallyl diphosphate  (cytosol)
   Genes: SOK_RS10985
   Rhea 23287; KEGG R01123; MetaNetX MNXR100796

Subsystem: Squalene and cholesterol synthesis